Inositol phosphate metabolism - Paenibacillus sp. 32O-W
KEGG pathway pow00562
Organism: Paenibacillus sp. 32O-W (Prokaryotes > Bacteria > Bacilli > Paenibacillus)
Derived from the reference map by orthology, which does not show that the pathway is active here.
Class: Metabolism > Carbohydrate metabolism

Reactions
* 1D-myo-Inositol 3-phosphate => myo-Inositol. 1D-myo-Inositol 3-phosphate + H2O <=> myo-Inositol + Orthophosphate (R01187, EC 3.1.3.25). Catalysed by myo-inositol-1(or 4)-monophosphatase: IJ21_46770.
* Inositol 1-phosphate => myo-Inositol. Inositol 1-phosphate + H2O <=> myo-Inositol + Orthophosphate (R01185, EC 3.1.3.25). Catalysed by myo-inositol-1(or 4)-monophosphatase: IJ21_46770.
* myo-Inositol <=> 2,4,6/3,5-Pentahydroxycyclohexanone. myo-Inositol + NAD+ <=> 2,4,6/3,5-Pentahydroxycyclohexanone + NADH + H+ (R01183, EC 1.1.1.18). Catalysed by myo-inositol 2-dehydrogenase / D-chiro-inositol 1-dehydrogenase: IJ21_22530, IJ21_27580.
* 2,4,6/3,5-Pentahydroxycyclohexanone <=> 3D-3,5/4-Trihydroxycyclohexane-1,2-dione. 2,4,6/3,5-Pentahydroxycyclohexanone <=> 3D-3,5/4-Trihydroxycyclohexane-1,2-dione + H2O (R02782, EC 4.2.1.44). Catalysed by inosose dehydratase: IJ21_00960, IJ21_22520, IJ21_32420, IJ21_33100, IJ21_33370.
* 3D-3,5/4-Trihydroxycyclohexane-1,2-dione => 5-Deoxy-D-glucuronate. 3D-3,5/4-Trihydroxycyclohexane-1,2-dione + H2O <=> 5-Deoxy-D-glucuronate (R08603, EC 3.7.1.22). Catalysed by 3D-(3,5/4)-trihydroxycyclohexane-1,2-dione acylhydrolase (decyclizing): IJ21_22510.
* 5-Deoxy-D-glucuronate <=> 2-Deoxy-5-keto-D-gluconic acid (R08503, EC 5.3.1.30). Catalysed by 5-deoxy-glucuronate isomerase: IJ21_22540.
* 2-Deoxy-5-keto-D-gluconic acid => 2-Deoxy-5-keto-D-gluconic acid 6-phosphate. 2-Deoxy-5-keto-D-gluconic acid + ATP <=> 2-Deoxy-5-keto-D-gluconic acid 6-phosphate + ADP (R05661, EC 2.7.1.92). Catalysed by 5-dehydro-2-deoxygluconokinase: IJ21_22550.
* 3-Oxopropanoate => Acetyl-CoA. 3-Oxopropanoate + CoA + NAD+ <=> Acetyl-CoA + CO2 + NADH + H+ (R00705, EC 1.2.1.18, 1.2.1.27). Catalysed by malonate-semialdehyde dehydrogenase (acetylating) / methylmalonate-semialdehyde dehydrogenase: IJ21_22560.
* 3-Oxopropanoate => Acetyl-CoA. 3-Oxopropanoate + CoA + NADP+ <=> Acetyl-CoA + CO2 + NADPH + H+ (R00706, EC 1.2.1.18). Catalysed by malonate-semialdehyde dehydrogenase (acetylating) / methylmalonate-semialdehyde dehydrogenase: IJ21_22560.
* Glycerone phosphate => D-Glyceraldehyde 3-phosphate. D-Glyceraldehyde 3-phosphate <=> Glycerone phosphate (R01015, EC 5.3.1.1). Catalysed by triosephosphate isomerase (TIM): IJ21_01590.
* myo-Inositol 4-phosphate => myo-Inositol. myo-Inositol 4-phosphate + H2O <=> myo-Inositol + Orthophosphate (R01186, EC 3.1.3.25). Catalysed by myo-inositol-1(or 4)-monophosphatase: IJ21_46770.
* 1D-chiro-Inositol <=> 1-Keto-D-chiro-inositol. 1D-chiro-Inositol + NAD+ <=> 1-Keto-D-chiro-inositol + NADH + H+ (R09951, EC 1.1.1.369). Catalysed by myo-inositol 2-dehydrogenase / D-chiro-inositol 1-dehydrogenase: IJ21_22530, IJ21_27580.
